One subsystem of GCA_029023865.1 (dienerlab/2026_strain_course), a genome-scale metabolic model of an organism or community that the file does not name: 3 reactions and 1 gene.

reaction | equation | compartment | EC | gene rule | PMID
L-Leucine:2-oxoglutarate aminotransferase | 2-Oxoglutarate + L-Leucine ⇌ L-Glutamate + 4MOP | cytosol | 2.6.1.42 | CP118969_1_1305 | -
L-Valine:2-oxoglutarate aminotransferase | 2-Oxoglutarate + L-Valine ⇌ L-Glutamate + 3-Methyl-2-oxobutanoate | cytosol | 2.6.1.42 | CP118969_1_1305 | -
L-Isoleucine:2-oxoglutarate aminotransferase | 2-Oxoglutarate + L-Isoleucine ⇌ L-Glutamate + 3MOP | cytosol | 2.6.1.42 | CP118969_1_1305 | -

Subsystem: L-leucine degradation IV (Stickland reaction)